AGORA2 Streptococcus pneumoniae GA40028: Fructose and mannose metabolism
Organism: Streptococcus pneumoniae GA40028
6 reactions and 7 genes.

reaction | equation | compartment | EC | gene rule | PMID
FBA2: D-Fructose 1-Phosphate D-Glyceraldehyde-3-Phosphate-Lyase | D-Fructose 1-phosphate <=> Dihydroxyacetone phosphate + D-Glyceraldehyde | cytosol | 4.1.2.13 | CN80_RS06070 | -
FCI: L-fucose isomerase | L-fucose <=> L-fuculose | cytosol | 5.3.1.25 | CN80_RS13365 | -
FCLK: L-fuculokinase | ATP + L-fuculose => ADP + L-Fuculose 1-phosphate + H+ | cytosol | 2.7.1.51 | CN80_RS13415 | -
HEX7: Hexokinase (D-Fructose:ATP) | ATP + D-Fructose => ADP + D-Fructose 6-phosphate + H+ | cytosol | 2.7.1.1, 2.7.1.4 | CN80_RS11050 | -
MAN6PI: Mannose-6-Phosphate Isomerase | D-Mannose 6-phosphate <=> D-Fructose 6-phosphate | cytosol | 5.3.1.8 | CN80_RS06635 | -
MANA4: Alpha-galactosidase (EC 3.2.1.22) | H2O + mannotriose (beta-1,4) <=> D-Galactose + Melibiose | cytosol | 3.2.1.22 | CN80_RS11815 or CN80_RS13385 | -